AGORA2 Parabacteroides goldsteinii dnLKV18: Fructose and mannose metabolism
Organism: Parabacteroides goldsteinii dnLKV18
14 reactions and 19 genes.
Reactions are grouped by the subsystem they have in other AGORA2 strains.

reaction | equation | compartment | EC | gene rule | PMID
FBA2: D-Fructose 1-Phosphate D-Glyceraldehyde-3-Phosphate-Lyase | D-Fructose 1-phosphate ⇌ Dihydroxyacetone phosphate + D-Glyceraldehyde | cytoplasm | 4.1.2.13 | g.31352.CDS.2047 | -
RMPA: Rhamnulose-1-phosphate aldolase | L-Rhamnulose 1-phosphate ⇌ Dihydroxyacetone phosphate + (S)-lactaldehyde | cytoplasm | 4.1.2.19 | g.31352.CDS.213 | -
TRIOK: Triokinase | ATP + D-Glyceraldehyde → ADP + Glyceraldehyde 3-phosphate + H+ | cytoplasm | 2.7.1.28 | g.31352.CDS.2510 | -
HEX4: Hexokinase (D-Mannose:ATP) | ATP + D-Mannose → ADP + H+ + D-Mannose 6-phosphate | cytoplasm | 2.7.1.1, 2.7.1.7 | - | -
MAN6PI: Mannose-6-Phosphate Isomerase | D-Mannose 6-phosphate ⇌ D-Fructose 6-phosphate | cytoplasm | 5.3.1.8 | g.31352.CDS.1611 or g.31352.CDS.787 | -
PMANM: Phosphomannomutase | D-Mannose 1-phosphate ⇌ D-Mannose 6-phosphate | cytoplasm | 5.4.2.8 | g.31352.CDS.670 | -
MAN1PT2: Mannose-1-Phosphate Guanylyltransferase (GDP) | GDP + H+ + D-Mannose 1-phosphate → GDP-alpha-D-mannose(2-) + phosphate | cytoplasm | 2.7.7.22 | g.31352.CDS.4525 or g.31352.CDS.4525 | -
GMAND: GDP-D-Mannose Dehydratase | GDP-alpha-D-mannose(2-) → GDP-4-dehydro-6-deoxy-alpha-D-mannose(2-) + H2O | cytoplasm | 4.2.1.47 | g.31352.CDS.476 | -
GFUCS: GDP-L-Fucose Synthase | GDP-4-dehydro-6-deoxy-alpha-D-mannose(2-) + H+ + NADPH → GDP-L-fucose(2-) + NADP+ | cytoplasm | 1.1.1.271 | g.31352.CDS.444 | -
MANA4: Alpha-galactosidase (EC 3.2.1.22) | H2O + mannotriose (beta-1,4) ⇌ D-Galactose + Melibiose | cytoplasm | 3.2.1.22 | g.31352.CDS.4593 or g.31352.CDS.3806 or g.31352.CDS.4836 or g.31352.CDS.4195 or g.31352.CDS.714 | -
RMI: L-rhamnose isomerase | L-Rhamnose ⇌ L-Rhamnulose | cytoplasm | 5.3.1.14 | g.31352.CDS.243 or g.31352.CDS.243 | -
RMK: rhamnulokinase | ATP + L-Rhamnulose → ADP + H+ + L-Rhamnulose 1-phosphate | cytoplasm | 2.7.1.5 | g.31352.CDS.16 | -
XYLI2: xylose isomerase | D-glucose ⇌ D-Fructose | cytoplasm | 5.3.1.5 | g.31352.CDS.1607 or g.31352.CDS.4238 or g.31352.CDS.4457 | -
HEX7: Hexokinase (D-Fructose:ATP) | ATP + D-Fructose → ADP + D-Fructose 6-phosphate + H+ | cytoplasm | 2.7.1.1, 2.7.1.4 | - | -